Glycolysis / Gluconeogenesis in an organism or community that the file does not name
Subsystem of Abditibacteriota (hariszaf/metabolic_toy_model), a genome-scale metabolic model of an organism or community that the file does not name. It holds 13 reactions and 14 genes.
The model file names no subsystems; reactions are grouped by the subsystem or pathway that their identifiers have in BiGG, VMH, KEGG or MetaCyc, so a group may be only a fragment of its pathway.

1. ATP:pyruvate 2-O-phosphotransferase (rxn00148_c0), EC 2.7.1.40
   ATP + Pyruvate → ADP + Phosphoenolpyruvate + H+  (cytosol)
   Genes: ENSB:TusJB5Tc8mtxUih

2. 2-phospho-D-glycerate hydro-lyase (phosphoenolpyruvate-forming) (rxn00459_c0), EC 4.2.1.11
   2-Phospho-D-glycerate ⇌ H2O + Phosphoenolpyruvate  (cytosol)
   Genes: ENSB:uAV4ZEUQjoxDQ8t

3. D-Glyceraldehyde-3-phosphate:NAD+ oxidoreductase(phosphorylating) (rxn00781_c0), EC 1.2.1.12, 1.2.1.59
   NAD + Phosphate + Glyceraldehyde3-phosphate ⇌ NADH + H+ + 1,3-Bisphospho-D-glycerate  (cytosol)
   Genes: ENSB:9TFk1AMRs3EgYgX

4. ATP:3-phospho-D-glycerate 1-phosphotransferase (rxn01100_c0), EC 2.7.2.3
   ATP + 3-Phosphoglycerate ⇌ ADP + 1,3-Bisphospho-D-glycerate  (cytosol)
   Genes: ENSB:i3cchvK92WzGu-V

5. GTP:oxaloacetate carboxy-lyase (adding GTP;phosphoenolpyruvate-forming) (rxn00305_c0), EC 4.1.1.32
   Oxaloacetate + GTP → CO2 + GDP + Phosphoenolpyruvate  (cytosol)
   Genes: ENSB:USMicjAYXO1d4q-

6. beta-D-Glucose 6-phosphate ketol-isomerase (rxn02380_c0), EC 5.3.1.9
   beta-D-Glucose 6-phosphate ⇌ D-fructose-6-phosphate  (cytosol)
   Genes: ENSB:YDvgzSnTe68nTTn

7. D-glyceraldehyde-3-phosphate aldose-ketose-isomerase (rxn00747_c0), EC 5.3.1.1
   Glyceraldehyde3-phosphate ⇌ Glycerone-phosphate  (cytosol)
   Genes: ENSB:PqWQf2MfsFojJPm

8. 2-Phospho-D-glycerate 2,3-phosphomutase (rxn01106_c0), EC 5.4.2.1, 5.4.2.11, 5.4.2.12
   2-Phospho-D-glycerate ⇌ 3-Phosphoglycerate  (cytosol)
   Genes: ENSB:rnRm3nB2Uemxlgf

9. Acetate:CoA ligase (AMP-forming) (rxn00175_c0), EC 6.2.1.1
   ATP + CoA + Acetate → PPi + AMP + Acetyl-CoA + H+  (cytosol)
   Genes: ENSB:L4KTJDuhqW4RlmH

10. acetyl-CoA:enzyme N6-(dihydrolipoyl)lysine S-acetyltransferase (rxn01871_c0), EC 2.3.1.12
   Acetyl-CoA + Dihydrolipoamide ⇌ CoA + S-Acetyldihydrolipoamide  (cytosol)
   Genes: ENSB:jJXXCuhL0ykQS9Q

11. 2-(alpha-Hydroxyethyl)thiamine diphosphate:lipoamide (rxn02342_c0), EC 1.2.4.1
   Lipoamide + 2-Hydroxyethyl-ThPP ⇌ TPP + S-Acetyldihydrolipoamide  (cytosol)
   Genes: ENSB:nkVyjj9X5AOgTLy

12. pyruvate:thiamin diphosphate acetaldehydetransferase (decarboxylating) (rxn00011_c0), EC 1.2.4.1, 2.2.1.6, 4.1.1.1
   Pyruvate + TPP + H+ → CO2 + 2-Hydroxyethyl-ThPP  (cytosol)
   Genes: (ENSB:0Klw8-H4neSRY2q and ENSB:gRuDilWrI-HDNed) or ENSB:nkVyjj9X5AOgTLy

13. D-glucose 1-epimerase (rxn01171_c0), EC 5.1.3.3
   D-Glucose ⇌ beta-D-Glucose  (cytosol)
   Genes: ENSB:G50Tkyebo7NOxKw

Genes: ENSB:nkVyjj9X5AOgTLy, ENSB:TusJB5Tc8mtxUih, ENSB:9TFk1AMRs3EgYgX, ENSB:USMicjAYXO1d4q-, ENSB:YDvgzSnTe68nTTn, ENSB:PqWQf2MfsFojJPm, ENSB:jJXXCuhL0ykQS9Q, ENSB:i3cchvK92WzGu-V, ENSB:rnRm3nB2Uemxlgf, ENSB:0Klw8-H4neSRY2q, ENSB:gRuDilWrI-HDNed, ENSB:uAV4ZEUQjoxDQ8t, ENSB:L4KTJDuhqW4RlmH, ENSB:G50Tkyebo7NOxKw